29361.0 (lanl/friendlyNets): Peptidoglycan biosynthesis
Organism: Faecalimonas nexilis
7 reactions and 10 genes.
The model file names no subsystems; reactions are grouped by the subsystem or pathway that their identifiers have in BiGG, VMH, KEGG or MetaCyc, so a group may be only a fragment of its pathway.

1. UDP-N-acetylmuramoyl-L-alanyl-D-glutamyl-L-lysine:alanyl-D-alanine, EC 6.3.2.10
   Ala-Ala + UDP-N-acetylmuramoyl-L-alanyl-gamma-D-glutamyl-L-lysine + ATP -> ADP + Phosphate + H+ + UDPMurAc(oyl-L-Ala-D-gamma-Glu-L-Lys-D-Ala-D-Ala)  (cytosol)
   Genes: MCC3675576.1 or MCC3674707.1

2. UDPMurAc(oyl-L-Ala-D-gamma-Glu-L-Lys-D-Ala-D-Ala):undecaprenyl-phosphate phospho-N-acetylmuramoyl-pentapeptide-transferase, EC 2.7.8.13
   Undecaprenylphosphate + UDPMurAc(oyl-L-Ala-D-gamma-Glu-L-Lys-D-Ala-D-Ala) <-> MurAc(oyl-L-Ala-D-gamma-Glu-L-Lys-D-Ala-D-Ala)-diphospho- undecaprenol + UMP  (cytosol)
   Genes: MCC3674490.1 or MCC3676864.1

3. UDP-N-acetylmuramoyl-L-alanyl-gamma-D-glutamyl-meso-2,6-diaminopimeloyl-D-alanyl-D-alanine:undecaprenyl-phosphate phospho-N-acetylmuramoyl-pentapeptide-transferase, EC 2.7.8.13
   UDP-N-acetylmuramoyl-L-alanyl-D-glutamyl-6-carboxy-L-lysyl-D-alanyl- D-alanine + Undecaprenylphosphate <-> UMP + Undecaprenyl-diphospho-N-acetylmuramoyl-L-alanyl-D-glutamyl-meso-2-6-diaminopimeloyl-D-alanyl-D-alanine  (cytosol)
   Genes: MCC3674490.1 or MCC3676864.1

4. UDP-N-acetyl-D-glucosamine:undecaprenyl-diphospho-N-acetylmuramoyl-L-alanyl-gamma-D-glutamyl-meso-2,6-diaminopimeloyl-D-alanyl-D-alanine 4-beta-N-acetylglucosaminlytransferase, EC 2.4.1.227
   UDP-N-acetylglucosamine + Undecaprenyl-diphospho-N-acetylmuramoyl-L-alanyl-D-glutamyl-meso-2-6-diaminopimeloyl-D-alanyl-D-alanine <-> UDP + Undecaprenyl-diphospho-N-acetylmuramoyl--N-acetylglucosamine-L-ala-D-glu-meso-2-6-diaminopimeloyl-D-ala-D-ala  (cytosol)
   Genes: MCC3677575.1 or MCC3677476.1

5. UDP-N-acetyl-D-glucosamine:N-acetyl-alpha-D-muramyl(oyl-L-Ala-gamma-D-Glu-L-Lys-D-Ala-D-Ala)-diphosphoundecaprenol 4-beta-N-acetylglucosaminlytransferase, EC 2.4.1.227
   UDP-N-acetylglucosamine + MurAc(oyl-L-Ala-D-gamma-Glu-L-Lys-D-Ala-D-Ala)-diphospho- undecaprenol <-> UDP + Undecaprenyl-diphospho-N-acetylmuramoyl-(N-acetylglucosamine)-L-alanyl-gamma-D-glutamyl-L-lysyl-D-alanyl-D-alanine  (cytosol)
   Genes: MCC3677575.1 or MCC3677476.1

6. Undecaprenyl-diphospho-N-acetylmuramoyl-(N-acetylglucosamine)-L-alanyl-gamma-D-glutamyl-L-lysyl-D-alanyl-D-alanine:ammonia ligase (ADP-forming), EC 6.3.5.-
   Undecaprenyl-diphospho-N-acetylmuramoyl-(N-acetylglucosamine)-L-alanyl-gamma-D-glutamyl-L-lysyl-D-alanyl-D-alanine + ATP + NH3 -> Undecaprenyl-diphospho-N-acetylmuramoyl-(N-acetylglucosamine)-L-alanyl-D-isoglutaminyl-L-lysyl-D-alanyl-D-alanine + ADP + Phosphate + H+  (cytosol)
   Genes: MCC3676627.1 or MCC3675124.1

7. Undecaprenyl-diphosphate phosphohydrolase, EC 3.6.1.27
   H2O + Bactoprenyl diphosphate -> Phosphate + 2 H+ + Undecaprenylphosphate  (cytosol)
   Genes: MCC3677029.1 or MCC3674834.1